Citrate cycle (TCA cycle) in Levilactobacillus brevis
Subsystem of Lactobacillus brevis strain D7 (Tjmoutinho/Lactobacillus), a genome-scale metabolic model of Levilactobacillus brevis. It holds 3 reactions and 2 genes.
The model file names no subsystems; reactions are grouped by the subsystem or pathway that their identifiers have in BiGG, VMH, KEGG or MetaCyc, so a group may be only a fragment of its pathway.

1. (S)-malate hydro-lyase (fumarate-forming), EC 4.2.1.2
   L-Malate <=> H2O + Fumarate  (cytosol)
   Genes: 1580_._148_._peg_._817

2. 3-Carboxy-1-hydroxypropyl-ThPP:lipoamde, EC 1.2.4.2
   Lipoamide + 3-Carboxy-1-hydroxypropyl-ThPP <=> TPP + S-Succinyldihydrolipoamide  (cytosol)
   Genes: 1580_._148_._peg_._2824

3. 2-Oxoglutarate:Thiamin diphosphate 2-oxidoreductase(decarboxylating, EC 1.2.4.2
   2-Oxoglutarate + TPP + H+ => CO2 + 3-Carboxy-1-hydroxypropyl-ThPP  (cytosol)
   Genes: 1580_._148_._peg_._2824